Selenocompound metabolism in Clostridioides difficile CF5
Subsystem of 699036.5 (emmamglass/PATHGENN), a genome-scale metabolic model of Clostridioides difficile CF5. It holds 8 reactions and 27 genes.
The model file names no subsystems; reactions are grouped by the subsystem or pathway that their identifiers have in BiGG, VMH, KEGG or MetaCyc, so a group may be only a fragment of its pathway.
Identifiers like cdc:CD196_2817 are KEGG genes, often of other species, which seem to stand in for this genome's matching genes.

1. Selenocystathionine L-homocysteine-lyase (deaminating), EC 4.4.1.8
   Selenocystathionine + H2O <=> Selenohomocysteine + NH3 + Pyruvate  (cytosol)
   Genes: cdc:CD196_2817 or cdc:CD196_1806 or cdf:CD630_27330 or cdf:CD630_26960 or fpe:Ferpe_0257 or cdf:CD630_34410 or cdf:CD630_24840

2. 5-methyltetrahydropteroyltri-L-glutamate:L-selenohomocysteine Se-methyltransferase, EC 2.1.1.13, 2.1.1.14
   5-Methyltetrahydropteroyltri-L-glutamate + Selenohomocysteine <=> Tetrahydropteroyltri-L-glutamate + Selenomethionine  (cytosol)
   Genes: cdf:CD630_35960 or eel:EUBELI_01383

3. Selenomethionine methanethiol-lyase (deaminating), EC 4.4.1.1, 4.4.1.11
   Selenomethionine + H2O <=> Methaneselenol + NH3 + 2-Oxobutyrate  (cytosol)
   Genes: cbi:CLJ_B0032 or cdf:CD630_35770

4. methaneselenol:NADP+ oxidoreductase, EC 1.8.1.9
   Methylselenic acid + 2 NADPH + 3 H+ <=> Methaneselenol + 2 H2O + 2 NADP  (cytosol)
   Genes: pdc:CDIF630_01876 or mcht:MCHIJ_41150 or chy:CHY_0560 or mkr:MKOR_10210 or cdf:CD630_21170 or cdf:CD630_23560

5. ATP:selenate adenylyltransferase, EC 2.7.7.4
   Selenate + ATP <=> PPi + Adenylylselenate  (cytosol)
   Genes: azz:DEW08_13305 or siw:GH266_22410 or aot:AcetOri_orf00361 or cace:CACET_c13400 or dvn:HQ394_03370 or ebi:EbC_35320 or age:AA314_06455

6. Hydrogen selenide:NADP+ oxidoreductase, EC 1.8.1.-, 1.8.1.9
   Selenite + 3 NADPH + 4 H+ <=> Selenide + 3 H2O + 3 NADP  (cytosol)
   Genes: pdc:CDIF630_01876 or mcht:MCHIJ_41150 or chy:CHY_0560 or mkr:MKOR_10210 or cdf:CD630_21170 or cdf:CD630_23560

7. Selenide,Water Dikinase, EC 2.7.9.3
   H2O + ATP + Selenide <=> Phosphate + AMP + H+ + Selenophosphate  (cytosol)
   Genes: cdf:CD630_24960

8. Selenocysteine synthase, EC 2.9.1.1
   Selenophosphate + L-Seryl-tRNA(Sec) <=> L-Selenocysteinyl-tRNA(Sec) + Phosphate + 2 H+  (cytosol)
   Genes: cdf:CD630_24950 or cdf:CD630_36420